L-leucine degradation IV (Stickland reaction) in an organism or community that the file does not name
Subsystem of ccme_p (ZOROLOLO/Chroococcidiopsis_GEM), a genome-scale metabolic model of an organism or community that the file does not name. It holds 3 reactions and 1 gene.

1. L-Leucine:2-oxoglutarate aminotransferase (rxn00806_c0), EC 2.6.1.42
   2-Oxoglutarate + L-Leucine ⇌ L-Glutamate + 4MOP  (cytosol)
   Genes: NZ_CP083761_1_1308

2. L-Valine:2-oxoglutarate aminotransferase (rxn00903_c0), EC 2.6.1.42
   2-Oxoglutarate + L-Valine ⇌ L-Glutamate + 3-Methyl-2-oxobutanoate  (cytosol)
   Genes: NZ_CP083761_1_1308

3. L-Isoleucine:2-oxoglutarate aminotransferase (rxn01575_c0), EC 2.6.1.42
   2-Oxoglutarate + L-Isoleucine ⇌ L-Glutamate + 3MOP  (cytosol)
   Genes: NZ_CP083761_1_1308